Cardiolipin Biosynthesis CL(14:0/17:0/21:0/24:0) (SMP0200384)

Organism: Homo sapiens
Category: Metabolite Pathway / Metabolic

Summary:
Cardiolipin (CL) is an important component of the inner mitochondrial membrane where it constitutes about 20% of the total lipid composition. It is essential for the optimal function of numerous enzymes that are involved in mitochondrial energy metabolism (Wikipedia). Cardiolipin biosynthesis occurs mainly in the mitochondria, but there also exists an alternative synthesis route for CDP-diacylglycerol that takes place in the endoplasmic reticulum. This second route may supplement this pathway. All membrane-localized enzymes are coloured dark green in the image. First, dihydroxyacetone phosphate (or glycerone phosphate) from glycolysis is used by the cytosolic enzyme glycerol-3-phosphate dehydrogenase [NAD(+)] to synthesize sn-glycerol 3-phosphate. Second, the mitochondrial outer membrane enzyme glycerol-3-phosphate acyltransferase esterifies an acyl-group to the sn-1 position of sn-glycerol 3-phosphate to form 1-acyl-sn-glycerol 3-phosphate (lysophosphatidic acid or LPA). Third, the enzyme 1-acyl-sn-glycerol-3-phosphate acyltransferase converts LPA into phosphatidic acid (PA or 1,2-diacyl-sn-glycerol 3-phosphate) by esterifying an acyl-group to the sn-2 position of the glycerol backbone. PA is then transferred to the inner mitochondrial membrane to continue cardiolipin synthesis. Fourth, magnesium-dependent phosphatidate cytidylyltransferase catalyzes the conversion of PA into CDP-diacylglycerol. Fifth, CDP-diacylglycerol--glycerol-3-phosphate 3-phosphatidyltransferase synthesizes phosphatidylglycerophosphate (PGP). Sixth, phosphatidylglycerophosphatase and protein-tyrosine phosphatase dephosphorylates PGP to form phosphatidylglycerol (PG). Last, cardiolipin synthase catalyzes the synthesis of cardiolipin by transferring a phosphatidyl group from a second CDP-diacylglycerol to PG. It requires a divalent metal cation cofactor.

Reactions among these elements:
1. Dihydroxyacetone phosphate + NADH => Glycerol 3-phosphate + NAD; enzyme: Glycerol-3-phosphate dehydrogenase [NAD(+)], cytoplasmic (GPD1)
2. Tetradecanoyl-CoA  + Glycerol 3-phosphate => Coenzyme A + LysoPA(14:0/0:0); enzyme: Glycerol-3-phosphate acyltransferase (GPAM), glycerol-3-phosphate acyltransferase

Proteins:
Glycerol-3-phosphate dehydrogenase [NAD(+)], cytoplasmic (GPD1, P21695); 1-Acyl-sn-glycerol-3-phosphate acyltransferase epsilon (AGPAT5, Q9NUQ2); Phosphatidate cytidylyltransferase 2 (CDS2, O95674); CDP-diacylglycerol--glycerol-3-phosphate 3-phosphatidyltransferase, mitochondrial (PGS1, Q32NB8); Phosphatidylglycerophosphatase and protein-tyrosine phosphatase 1 (PTPMT1, Q8WUK0)

Metabolites:
Cytidine monophosphate; Cytidine triphosphate; Dihydroxyacetone phosphate; Glycerol 3-phosphate; Heptadecanoyl-CoA; LysoPA(14:0/0:0); NAD; NADH; PG(16:0/16:0); PGP(14:0/17:0); Tetradecanoyl-CoA 

References:
PMID 16678169, PMID 21173190, PMID 22409430, PMID 18238778, PMID 16460752, PMID 24549054, PMID 7772607, PMID 14702039, PMID 17974005